Tyrosine, Tryptophan, and Phenylalanine Metabolism in an organism or community that the file does not name
Subsystem of ModelinRefCondition_gmp (SystemsBioinformatics/cbmpy), a genome-scale metabolic model of an organism or community that the file does not name. It holds 19 reactions.
The model file names no subsystems; reactions are grouped by the subsystem or pathway that their identifiers have in BiGG, VMH, KEGG or MetaCyc, so a group may be only a fragment of its pathway.

reaction | equation | compartment | EC | gene rule | PMID
tyrosine transaminase | 2-Oxoglutarate + L-Tyrosine ⇌ 3-(4-Hydroxyphenyl)pyruvate + L-Glutamate | cytosol | 2.6.1.1, 2.6.1.5, 2.6.1.57 | - | -
phenylalanine transaminase | 2-Oxoglutarate + L-Phenylalanine ⇌ L-Glutamate + Phenylpyruvate | cytosol | 2.6.1.1, 2.6.1.5, 2.6.1.57 | - | -
shikimate kinase | ATP + Shikimate → ADP + H+ + Shikimate 5-phosphate | cytosol | 2.7.1.71 | - | -
chorismate synthase | 5-O-(1-Carboxyvinyl)-3-phosphoshikimate → Phosphate + chorismate | cytosol | 4.2.3.5 | - | -
anthranilate synthase | L-Glutamine + chorismate → H+ + L-Glutamate + Pyruvate + Anthranilate | cytosol | 4.1.3.27 | - | -
anthranilate phosphoribosyltransferase | 5-Phospho-alpha-D-ribose 1-diphosphate + Anthranilate → Diphosphate + N-(5-Phospho-D-ribosyl)anthranilate | cytosol | 2.4.2.18 | - | -
phosphoribosylanthranilate isomerase (irreversible) | N-(5-Phospho-D-ribosyl)anthranilate → 1-(2-Carboxyphenylamino)-1-deoxy-D-ribulose 5-phosphate | cytosol | 5.3.1.24 | - | -
indole-3-glycerol-phosphate synthase | H+ + 1-(2-Carboxyphenylamino)-1-deoxy-D-ribulose 5-phosphate → CO2 + H2O + C'-(3-Indolyl)-glycerol 3-phosphate | cytosol | 4.1.1.48 | - | -
Tryptophan synthase (indoleglycerol phosphate) | C'-(3-Indolyl)-glycerol 3-phosphate → Glyceraldehyde 3-phosphate + Indole | cytosol | 4.1.2.8, 4.2.1.20 | - | -
Tryptophan synthase (indole) | Indole + L-Serine ⇌ L-Tryptophan + H2O | cytosol | 4.2.1.122, 4.2.1.20 | - | -
tryptophan synthase (indoleglycerol phosphate) | L-Serine + C'-(3-Indolyl)-glycerol 3-phosphate → H2O + Glyceraldehyde 3-phosphate + L-Tryptophan | cytosol | 4.2.1.20 | - | -
chorismate mutase | chorismate → Prephenate | cytosol | 5.4.99.5 | - | -
prephenate dehydratase | H+ + Prephenate → CO2 + H2O + Phenylpyruvate | cytosol | 4.2.1.51, 4.2.1.91 | - | -
prephenate dehydrogenase | NAD+ + Prephenate → NADH + 3-(4-Hydroxyphenyl)pyruvate + CO2 | cytosol | 1.3.1.12 | - | -
amidase | H2O + Indole-3-acetamide → Ammonium + Indole-3-acetate | cytosol | 3.5.1.4 | - | -
amidase | H2O + 2-Phenylacetamide → Ammonium + Phenylacetic acid | cytosol | 3.5.1.11, 3.5.1.4 | - | -
3-deoxy-D-arabino-heptulosonate 7-phosphate synthetase | H2O + D-Erythrose 4-phosphate + Phosphoenolpyruvate → Phosphate + 2-Dehydro-3-deoxy-D-arabino-heptonate 7-phosphate | cytosol | 2.5.1.54 | - | -
3-dehydroquinate synthase | 2-Dehydro-3-deoxy-D-arabino-heptonate 7-phosphate → Phosphate + 3-Dehydroquinate | cytosol | 4.2.3.4 | - | -
3-dehydroquinate dehydratase, irreversible | 3-Dehydroquinate → H2O + 3-Dehydroshikimate | cytosol | 4.2.1.10 | - | -